One subsystem of HOT1A3_6OrMore_gapfill_model_SEED_model (wosnat/HOT1A3-model), a genome-scale metabolic model of an organism or community that the file does not name: 5 reactions.
The model file names no subsystems; reactions are grouped by the subsystem or pathway that their identifiers have in BiGG, VMH, KEGG or MetaCyc, so a group may be only a fragment of its pathway.

reaction | equation | compartment | EC | gene rule | PMID
5,10-methylenetetrahydrofolate:NADP+ oxidoreductase | 5-10-Methylenetetrahydrofolate + NADP → 5-10-Methenyltetrahydrofolate + NADPH | cytosol_0 | 1.5.1.5 | unknown gene | -
5,10-Methenyltetrahydrofolate 5-hydrolase(decyclizing) | 5-10-Methenyltetrahydrofolate + H2O → H+ + 10-Formyltetrahydrofolate | cytosol_0 | 3.5.4.9 | unknown gene | -
rxn03005 | 5-10-Methenyltetrahydrofolate + H2O + GAR → N-Formyl-GAR + Tetrahydrofolate + 2 H+ | cytosol_0 | 2.1.2.2 | unknown gene | -
5-methyltetrahydrofolate:NAD+ oxidoreductase | NADH + 5-10-Methylenetetrahydrofolate + H+ → 5-Methyltetrahydrofolate + NAD | cytosol_0 | 1.5.1.20 | unknown gene | -
5,6,7,8-Tetrahydrofolate:NADP+ oxidoreductase | NADPH + H+ + Dihydrofolate → Tetrahydrofolate + NADP | cytosol_0 | 1.5.1.3 | unknown gene | -

Subsystem: One carbon pool by folate